Pathway: Nucleotide excision repair - Novosphingobium sp. EMRT-2
KEGG pathway nor03420
Organism: Novosphingobium sp. EMRT-2 (Prokaryotes > Bacteria > Alphaproteobacteria > Novosphingobium)
Genes are placed on KEGG's reference pathway by orthology. The organism may not use every step.
Class: Genetic Information Processing > Replication and repair

Genes
mfd (FA702_01840): transcription-repair coupling factor [K03723; EC 5.6.2.4]
uvrA (FA702_13255): excinuclease ABC subunit UvrA [K03701]
uvrB (FA702_14290): excinuclease ABC subunit UvrB [K03702]
uvrC (FA702_07135): excinuclease ABC subunit UvrC [K03703]
FA702_00695: DNA helicase II [K03657; EC 5.6.2.4]
FA702_13930: ATP-dependent helicase [K03657; EC 5.6.2.4]
polA (FA702_10895): DNA polymerase I [K02335; EC 2.7.7.7]
ligA (FA702_03765): NAD-dependent DNA ligase LigA [K01972; EC 6.5.1.2]
